1432052.0 (lanl/friendlyNets): Pentose phosphate pathway
Organism: Eisenbergiella tayi
19 reactions and 32 genes.
The model file names no subsystems; reactions are grouped by the subsystem or pathway that their identifiers have in BiGG, VMH, KEGG or MetaCyc, so a group may be only a fragment of its pathway.

1. ATP:D-ribose 5-phosphotransferase, EC 2.7.1.15
   ATP + D-Ribose -> ADP + H+ + ribose-5-phosphate  (cytosol)
   Genes: WP_081331184.1 or WP_044965233.1 or WP_069409637.1 or WP_069408558.1

2. D-ribose-5-phosphate aldose-ketose-isomerase, EC 5.3.1.6
   ribose-5-phosphate <-> D-Ribulose5-phosphate  (cytosol)
   Genes: WP_025482503.1 or WP_069410724.1

3. D-Ribulose-5-phosphate 3-epimerase, EC 5.1.3.1
   D-Ribulose5-phosphate <-> D-Xylulose5-phosphate  (cytosol)
   Genes: WP_009254804.1

4. Sedoheptulose-7-phosphate:D-glyceraldehyde-3-phosphate glycolaldehyde transferase, EC 2.2.1.1
   Glyceraldehyde3-phosphate + Sedoheptulose7-phosphate <-> ribose-5-phosphate + D-Xylulose5-phosphate  (cytosol)
   Genes: BLA28_RS08660 [WP_009254805.1] or WP_069151195.1 or WP_069411207.1 or BLA28_RS01825 [WP_025485588.1] or WP_069151194.1 or WP_069155040.1

5. ATP:D-ribose-5-phosphate diphosphotransferase, EC 2.7.6.1
   ATP + ribose-5-phosphate <-> AMP + H+ + PRPP  (cytosol)
   Genes: BLA28_RS20235 [WP_009251897.1] or BLA28_RS27955 [WP_009256398.1]

6. D-Ribose 1,5-phosphomutase, EC 5.4.2.2, 5.4.2.7
   Ribose 1-phosphate <-> ribose-5-phosphate  (cytosol)
   Genes: WP_069408690.1

7. D-arabino-hex-3-ulose-6-phosphate formaldehyde-lyase (D-ribulose-5-phosphate-forming), EC 4.1.2.43
   Formaldehyde + D-Ribulose5-phosphate -> D-arabino-6-Phospho-hex-3-ulose  (cytosol)

8. D-arabino-hex-3-ulose-6-phosphate isomerase, EC 5.3.1.27
   D-arabino-6-Phospho-hex-3-ulose -> 6-O-phosphonato-beta-D-fructofuranose  (cytosol)

9. ATP:(R)-glycerate 2-phosphotransferase, EC 2.7.1.-, 2.7.1.165, 2.7.1.31
   ATP + Glycerate -> ADP + H+ + 2-Phospho-D-glycerate  (cytosol)
   Genes: WP_242879975.1

10. 6-Phospho-D-glucono-1,5-lactone lactonohydrolase, EC 3.1.1.31
   6-phospho-D-glucono-1-5-lactone + H2O -> H+ + 6-Phospho-D-gluconate  (cytosol)
   Genes: WP_069410149.1 or WP_044972439.1 or WP_069410723.1

11. 6-Phospho-D-gluconate:NADP+ 2-oxidoreductase (decarboxylating), EC 1.1.1.351, 1.1.1.44
   NADP + 6-Phospho-D-gluconate -> NADPH + CO2 + D-Ribulose5-phosphate  (cytosol)
   Genes: WP_069410722.1

12. 2-Deoxy-D-ribose 1-phosphate 1,5-phosphomutase, EC 5.4.2.7
   deoxyribose-1-phosphate <-> deoxyribose-5-phosphate  (cytosol)
   Genes: WP_069408690.1

13. 2-deoxy-D-ribose-5-phosphate acetaldehyde-lyase (D-glyceraldehyde-3-phosphate-forming), EC 4.1.2.4
   deoxyribose-5-phosphate <-> Acetaldehyde + Glyceraldehyde3-phosphate  (cytosol)
   Genes: WP_069408931.1

14. 2-dehydro-3-deoxy-D-gluconate-6-phosphate D-glyceraldehyde-3-phosphate-lyase, EC 4.1.2.-, 4.1.2.14
   2-Keto-3-deoxy-6-phosphogluconate <-> Pyruvate + Glyceraldehyde3-phosphate  (cytosol)
   Genes: WP_044969978.1 or eda [WP_044964499.1] or WP_069151674.1

15. Deoxyribokinase, EC 2.7.1.15
   ADP + H+ + deoxyribose-5-phosphate <-> ATP + Thyminose  (cytosol)
   Genes: WP_081331184.1 or WP_044965233.1 or WP_069409637.1 or WP_069408558.1

16. D-Glucono-1,5-lactone lactonohydrolase, EC 3.1.1.17
   Gluconolactone + H2O -> H+ + GLCN  (cytosol)
   Genes: WP_069152192.1 or WP_044968867.1

17. D-gluconate hydro-lyase (2-dehydro-3-deoxy-D-gluconate-forming), EC 4.2.1.140, 4.2.1.39
   GLCN -> 2-keto-3-deoxygluconate + H2O  (cytosol)
   Genes: BLA28_RS30825 [WP_069152188.1]

18. ATP:2-dehydro-3-deoxy-D-gluconate 6-phosphotransferase, EC 2.7.1.178, 2.7.1.45
   ATP + 2-keto-3-deoxygluconate -> ADP + H+ + 2-Keto-3-deoxy-6-phosphogluconate  (cytosol)
   Genes: WP_044969976.1 or BLA28_RS00405 [WP_171902262.1]

19. ATP:D-Gluconate 6-phosphotransferase, EC 2.7.1.12
   ATP + GLCN -> ADP + H+ + 6-Phospho-D-gluconate  (cytosol)
   Genes: WP_069409631.1 or WP_069409122.1

Genes: BLA28_RS30825, WP_044969978.1, eda, WP_069151674.1, WP_025482503.1, WP_069410724.1, WP_081331184.1, WP_044965233.1, WP_069409637.1, WP_069408558.1, WP_044969976.1, BLA28_RS00405, WP_009254804.1, WP_242879975.1, WP_069410149.1, WP_044972439.1, WP_069410723.1, WP_069408690.1, WP_069408931.1, BLA28_RS20235, BLA28_RS27955, WP_069410722.1, BLA28_RS08660, WP_069151195.1, WP_069411207.1, BLA28_RS01825, WP_069151194.1, WP_069155040.1, WP_069409631.1, WP_069409122.1, WP_069152192.1, WP_044968867.1